Thiamine metabolism in Elusimicrobium minutum (strain Pei191)
Subsystem of Path2Models BMID000000140931, a genome-scale metabolic model of Elusimicrobium minutum (strain Pei191). It holds 6 reactions and 4 genes.
The model assigns no subsystems; reactions are grouped by the KEGG pathway of their KEGG reaction, so a group may be only a fragment of its pathway. Arrows are two-way because the pipeline did not curate directions.

reaction | equation | compartment | EC | gene rule | PMID
MNXR55955_i: ATP:thiamine-diphosphate phosphotransferase | Thiamin triphosphate + ADP <=> ATP + Thiamine diphosphate | intracellular | 2.7.4.15, 2.7.6.2 | Emin_1147 | -
MNXR59170_i: ATP:thiamine diphosphotransferase | H(+) + AMP + Thiamine diphosphate <=> ATP + Thiamine | intracellular | 2.7.6.2 | Emin_1147 | -
MNXR55944_i: Thiamin-triphosphate phosphohydrolase | Thiamin triphosphate + H2O <=> H(+) + Thiamine diphosphate + phosphate | intracellular | 3.6.1.28 | Emin_1147 | -
MNXR48815_i: L-cysteine:[ThiI] sulfurtransferase | L-cysteine zwitterion + [Enzyme]-cysteine <=> L-alanine zwitterion + [Enzyme]-S-sulfanylcysteine | intracellular | 2.8.1.7 | Emin_0437 | -
MNXR1819_i: 1-Deoxy-D-xylulose-5-phosphate pyruvate-lyase (carboxylating) | H(+) + pyruvate + D-glyceraldehyde 3-phosphate <=> CO(2) + 1-deoxy-D-xylulose 5-phosphate(2-) | intracellular | 2.2.1.7 | Emin_0268 or MetaCyc_GHM0_278_MONOMER | -
MNXR19154_i: 2-(2-carboxy-4-methylthiazol-5-yl)ethyl phosphate isomerase | 2-(2-carboxy-4-methylthiazol-5-yl)ethyl phosphate <=> (R,Z)- 2-(2-carboxy-4-methylthiazol-5(2H)-ylidene)ethyl phosphate | intracellular | 5.3.99.10 | - | -